Fatty acid synthesis in an organism or community that the file does not name
Subsystem of SRR9205927.asm1 (Gibbons-Lab/2021_microbiome_course_data), a genome-scale metabolic model of an organism or community that the file does not name. It holds 4 reactions and 7 genes.
The model file names no subsystems; reactions are grouped by the subsystem or pathway that their identifiers have in BiGG, VMH, KEGG or MetaCyc, so a group may be only a fragment of its pathway.

- Dodecanoyl-ACP (n-C12:0ACP) + 2 H+ + Malonyl-[acyl-carrier protein] + NADPH → Acyl carrier protein + CO2 + H2O + NADP+ + Cis-tetradec-7-enoyl-[acyl-carrier protein] (n-C14:1) in the cytosol. Fatty acid biosynthesis (n-C14:1), encoded by (k141_105_44 and k141_112_95 and k141_118_60 and k141_12_133 and k141_19_93) or (k141_105_44 and k141_112_95 and k141_118_60 and k141_12_133 and k141_41_168).
- Acetyl-CoA + 23 H+ + 8 Malonyl CoA + 16 NADPH → 8 CO2 + 9 CoA + 7 H2O + 16 NADP+ + Octadecanoate (n-C18:0) in the cytosol. B-ketoacyl synthetase (octadecanoate) (EC 2.3.1.41), encoded by (k141_112_95 and k141_118_60 and k141_19_93 and k141_55_118) or (k141_112_95 and k141_118_60 and k141_12_133 and k141_19_93 and k141_55_118).
- Acetyl-CoA + 22 H+ + 8 Malonyl CoA + 15 NADPH → 8 CO2 + 9 CoA + 7 H2O + 15 NADP+ + Octadecenoate (n-C18:1) in the cytosol. B-ketoacyl synthetase (n-C18:1), encoded by (k141_112_95 and k141_118_60 and k141_19_93 and k141_55_118) or (k141_112_95 and k141_118_60 and k141_12_133 and k141_19_93 and k141_55_118).
- Acetyl-CoA + 19 H+ + 7 Malonyl CoA + 13 NADPH → 7 CO2 + 8 CoA + 6 H2O + Hexadecenoate (n-C16:1) + 13 NADP+ in the cytosol. B-ketoacyl synthetase (n-C16:1), encoded by (k141_112_95 and k141_118_60 and k141_19_93 and k141_55_118) or (k141_112_95 and k141_118_60 and k141_12_133 and k141_19_93 and k141_55_118).

Genes: k141_105_44, k141_112_95, k141_118_60, k141_12_133, k141_19_93, k141_41_168, k141_55_118